AGORA 1.03 Parasutterella excrementihominis YIT 11859: Pentose phosphate pathway
Organism: Parasutterella excrementihominis YIT 11859
9 reactions and 9 genes.

1. Sedoheptulose 1,7-bisphosphate D-glyceraldehyde-3-phosphate-lyase (FBA3), EC 4.1.2, 4.1.2.13
   Sedoheptulose 1,7-bisphosphate ⇌ Dihydroxyacetone phosphate + D-Erythrose 4-phosphate  (cytosol)
   Genes: g.3277.peg.2534

2. Transaldolase (TALA), EC 2.2.1.2
   Glyceraldehyde 3-phosphate + Sedoheptulose 7-phosphate ⇌ D-Erythrose 4-phosphate + D-Fructose 6-phosphate  (cytosol)
   Genes: 762966.3.peg.219

3. Transketolase (TKT2), EC 2.2.1.1
   D-Erythrose 4-phosphate + D-xylulose 5-phosphate(2-) ⇌ D-Fructose 6-phosphate + Glyceraldehyde 3-phosphate  (cytosol)
   Genes: 762966.3.peg.621

4. Transketolase (TKT1), EC 2.2.1.1
   alpha-D-Ribose 5-phosphate + D-xylulose 5-phosphate(2-) ⇌ Glyceraldehyde 3-phosphate + Sedoheptulose 7-phosphate  (cytosol)
   Genes: 762966.3.peg.621

5. Phosphoribosylpyrophosphate Synthetase (PRPPS), EC 2.7.6.1
   ATP + alpha-D-Ribose 5-phosphate ⇌ AMP + H+ + 5-Phospho-alpha-D-ribose 1-diphosphate  (cytosol)
   Genes: g.3277.peg.1211

6. D-Ribulokinase (RBK_D)
   ATP + D-ribulose → ADP + H+ + D-ribulose 5-phosphate(2-)  (cytosol)
   Genes: g.3277.peg.1715

7. Ribulose 5-Phosphate 3-Epimerase (RPE), EC 5.1.3.1
   D-ribulose 5-phosphate(2-) ⇌ D-xylulose 5-phosphate(2-)  (cytosol)
   Genes: g.3277.peg.697 or g.3277.peg.1460

8. Ribose-5-Phosphate Isomerase (RPI), EC 5.3.1.6
   alpha-D-Ribose 5-phosphate ⇌ D-ribulose 5-phosphate(2-)  (cytosol)
   Genes: 762966.3.peg.19

9. Xylulokinase (XYLK), EC 2.7.1.17
   ATP + D-xylulose → ADP + H+ + D-xylulose 5-phosphate(2-)  (cytosol)
   Genes: g.3277.peg.819

Genes: g.3277.peg.2534, g.3277.peg.1211, g.3277.peg.1715, g.3277.peg.697, g.3277.peg.1460, 762966.3.peg.19, 762966.3.peg.219, 762966.3.peg.621, g.3277.peg.819